Glycolysis / Gluconeogenesis in an organism or community that the file does not name
Subsystem of bin7.mdl (vicru93/Community-scale-metabolic-modelling-in-AD), a genome-scale metabolic model of an organism or community that the file does not name. It holds 10 reactions and 12 genes.
The model file names no subsystems; reactions are grouped by the subsystem or pathway that their identifiers have in BiGG, VMH, KEGG or MetaCyc, so a group may be only a fragment of its pathway.

reaction | equation | compartment | EC | gene rule | PMID
rxn01106_c0: 2-Phospho-D-glycerate 2,3-phosphomutase | 2-Phospho-D-glycerate ⇌ 3-Phosphoglycerate | cytosol | 5.4.2.11, 5.4.2.1, 5.4.2.12 | bin7_SPAdes_re-assembly_contigs.fa_assembly.RAST.CDS.358 and bin7_SPAdes_re-assembly_contigs.fa_assembly.RAST.CDS.395 and bin7_SPAdes_re-assembly_contigs.fa_assembly.RAST.CDS.395_mRNA and bin7_SPAdes_re-assembly_contigs.fa_assembly.RAST.CDS.358_mRNA | -
rxn01100_c0: ATP:3-phospho-D-glycerate 1-phosphotransferase | ATP + 3-Phosphoglycerate → ADP + 1,3-Bisphospho-D-glycerate | cytosol | 2.7.2.3 | - | -
rxn00781_c0: D-Glyceraldehyde-3-phosphate:NAD+ oxidoreductase(phosphorylating) | 1,3-Bisphospho-D-glycerate + NADH + H+ → Glyceraldehyde3-phosphate + NAD + Phosphate | cytosol | 1.2.1.59, 1.2.1.12 | - | -
rxn00747_c0: D-glyceraldehyde-3-phosphate aldose-ketose-isomerase | Glyceraldehyde3-phosphate → Glycerone-phosphate | cytosol | 5.3.1.1 | - | -
rxn00459_c0: 2-phospho-D-glycerate hydro-lyase (phosphoenolpyruvate-forming) | 2-Phospho-D-glycerate ⇌ H2O + Phosphoenolpyruvate | cytosol | 4.2.1.11 | bin7_SPAdes_re-assembly_contigs.fa_assembly.RAST.CDS.440_mRNA and bin7_SPAdes_re-assembly_contigs.fa_assembly.RAST.CDS.440 | -
rxn00148_c0: ATP:pyruvate 2-O-phosphotransferase | ADP + Phosphoenolpyruvate + H+ → ATP + Pyruvate | cytosol | 2.7.1.40 | bin7_SPAdes_re-assembly_contigs.fa_assembly.RAST.CDS.277 and bin7_SPAdes_re-assembly_contigs.fa_assembly.RAST.CDS.277_mRNA | -
rxn13974_c0: pyruvate:ferredoxin 2-oxidoreductase (CoA-acetylating) | CoA + Pyruvate + 2 Oxidizedferredoxin → CO2 + Acetyl-CoA + H+ + 2 Reducedferredoxin | cytosol | 1.2.7.1, 1.2.7.- | bin7_SPAdes_re-assembly_contigs.fa_assembly.RAST.CDS.227 or bin7_SPAdes_re-assembly_contigs.fa_assembly.RAST.CDS.228 or bin7_SPAdes_re-assembly_contigs.fa_assembly.RAST.CDS.227 | -
rxn00172_c0: Acetate:CoA ligase (ADP-forming) | ADP + Phosphate + Acetyl-CoA → ATP + CoA + Acetate | cytosol | 6.2.1.13 | bin7_SPAdes_re-assembly_contigs.fa_assembly.RAST.CDS.229_mRNA and bin7_SPAdes_re-assembly_contigs.fa_assembly.RAST.CDS.229 | -
rxn00011_c0: pyruvate:thiamin diphosphate acetaldehydetransferase (decarboxylating) | Pyruvate + TPP + H+ → CO2 + 2-Hydroxyethyl-ThPP | cytosol | 1.2.4.1, 2.2.1.6, 4.1.1.1 | - | -
rxn00544_c0: rxn00544 | 2-Hydroxyethyl-ThPP → Acetaldehyde + TPP | cytosol | 4.1.1.1 | - | -

Genes: bin7_SPAdes_re-assembly_contigs.fa_assembly.RAST.CDS.229_mRNA, bin7_SPAdes_re-assembly_contigs.fa_assembly.RAST.CDS.229, bin7_SPAdes_re-assembly_contigs.fa_assembly.RAST.CDS.277, bin7_SPAdes_re-assembly_contigs.fa_assembly.RAST.CDS.277_mRNA, bin7_SPAdes_re-assembly_contigs.fa_assembly.RAST.CDS.358, bin7_SPAdes_re-assembly_contigs.fa_assembly.RAST.CDS.395, bin7_SPAdes_re-assembly_contigs.fa_assembly.RAST.CDS.395_mRNA, bin7_SPAdes_re-assembly_contigs.fa_assembly.RAST.CDS.358_mRNA, bin7_SPAdes_re-assembly_contigs.fa_assembly.RAST.CDS.440_mRNA, bin7_SPAdes_re-assembly_contigs.fa_assembly.RAST.CDS.440, bin7_SPAdes_re-assembly_contigs.fa_assembly.RAST.CDS.227, bin7_SPAdes_re-assembly_contigs.fa_assembly.RAST.CDS.228